One subsystem of bin1 (pavan-kumar-s/community_modelling), a genome-scale metabolic model of an organism or community that the file does not name: 8 reactions and 5 genes.

1. L-Tryptophan:2-oxoglutarate aminotransferase, EC 2.6.1.27
   2-Oxoglutarate + L-Tryptophan <-> L-Glutamate + Indolepyruvate  (cytosol)
   Genes: NODE_12_219050_217863 or NODE_7_51572_52762
   KEGG R00684; MetaNetX MNXR104947

2. 5-Hydroxy-L-tryptophan:2-oxoglutarate aminotransferase, EC 2.6.1.27
   2-Oxoglutarate + 5-Hydroxy-L-tryptophan <-> L-Glutamate + 5-Hydroxyindolepyruvate  (cytosol)
   Genes: NODE_12_219050_217863 or NODE_7_51572_52762
   MetaNetX MNXR107675

3. L-phenylalanine ammonia-lyase (trans-cinnamate-forming), EC 4.3.1.23, 4.3.1.25
   L-Phenylalanine -> NH3 + (E)-Cinnamate  (cytosol)
   Genes: NODE_12_31338_32867
   KEGG R00697; MetaNetX MNXR106649

4. Phenyllactate:NAD+ oxidoreductase, EC 1.1.1.237
   NAD + PLCT <-> H+ + NADH + Phenylpyruvate  (cytosol)
   Genes: NODE_1_1441983_1443053 or NODE_1_807397_806411
   MetaNetX MNXR106955

5. Phenyllactate:NADP+ oxidoreductase, EC 1.1.1.237
   NADP + PLCT <-> H+ + NADPH + Phenylpyruvate  (cytosol)
   Genes: NODE_1_1441983_1443053 or NODE_1_807397_806411
   MetaNetX MNXR106956

6. 4-hydroxyphenyllactate:NAD+ oxidoreductase, EC 1.1.1.237
   NAD + HPL <-> H+ + NADH + p-hydroxyphenylpyruvate  (cytosol)
   Genes: NODE_1_1441983_1443053 or NODE_1_807397_806411
   KEGG R03336; MetaNetX MNXR94842

7. 4-Hydroxyphenyllactate:NADP+ oxidoreductase, EC 1.1.1.237
   NADP + HPL <-> H+ + NADPH + p-hydroxyphenylpyruvate  (cytosol)
   Genes: NODE_1_1441983_1443053 or NODE_1_807397_806411
   KEGG R03338; MetaNetX MNXR108104

8. 4-Hydroxyphenyllactate:NAD+ oxidoreductase, EC 1.1.1.237
   NAD + 3-(3,4-Dihydroxyphenyl)lactate <-> H+ + NADH + 3-(3,4-Dihydroxyphenyl)pyruvate  (cytosol)
   Genes: NODE_1_1441983_1443053
   KEGG R03373; MetaNetX MNXR108128

Genes: NODE_12_219050_217863, NODE_7_51572_52762, NODE_12_31338_32867, NODE_1_1441983_1443053, NODE_1_807397_806411

Subsystem: rosmarinic acid biosynthesis I